Nocardioides sp. T5 (Dengtongchu/Genome-metabolic-model): Glutamate metabolism
Organism: Nocardioides sp. T5
8 reactions and 12 genes.
The model file names no subsystems; reactions are grouped by the subsystem or pathway that their identifiers have in BiGG, VMH, KEGG or MetaCyc, so a group may be only a fragment of its pathway.

reaction | equation | compartment | EC | gene rule | PMID
Glutaminase | L-Glutamine + H2O -> L-Glutamate + Ammonium | periplasm | 1.4.1.13, 1.4.7.1, 3.5.1.2, 3.5.1.38, 4.3.3.6, 6.3.4.2, 6.3.5.2, 6.3.5.4, 6.3.5.5 | XPB93859_1 | -
UDP N acetylglucosamine diphosphorylase | N-Acetyl-D-glucosamine 1-phosphate + H+ + UTP <-> Diphosphate + UDP-N-acetyl-D-galactosamine | cytosol | 2.7.7.23 | - | -
Glutamine synthetase | ATP + L-Glutamate + Ammonium -> ADP + L-Glutamine + H+ + Phosphate | cytosol | 6.3.1.2 | XPB96075_1 or XPB96387_1 | -
Glutaminase | L-Glutamine + H2O -> L-Glutamate + Ammonium | cytosol | 1.4.1.13, 1.4.7.1, 3.5.1.2, 3.5.1.38, 4.3.3.6, 6.3.4.2, 6.3.5.2, 6.3.5.4, 6.3.5.5 | XPB92438_1 or XPB94221_1 or XPB94304_1 or XPB96033_1 | -
Glutamate Decarboxylase | L-Glutamate + H+ -> 4-Aminobutanoate + CO2 | cytosol | 4.1.1.15 | XPB95741_1 | -
Glutamate dehydrogenase  NAD | L-Glutamate + H2O + NAD+ <-> 2-Oxoglutarate + H+ + NADH + Ammonium | cytosol | 1.4.1.2, 1.4.1.3, 1.4.1.4 | XPB93427_1 | -
Glutamate synthase  NADH2 | 2-Oxoglutarate + L-Glutamine + H+ + NADH -> 2 L-Glutamate + NAD+ | cytosol | 1.4.1.14 | XPB93777_1 or XPB96033_1 | -
Glutamate synthase (NADPH) | 2-Oxoglutarate + L-Glutamine + H+ + NADPH -> 2 L-Glutamate + NADP+ | cytosol | 1.4.1.13 | XPB96033_1 or (XPB96500_1 and XPB96501_1) | -